# Pantothenate and CoA biosynthesis - Shigella boydii Sb227 (serotype 4)
KEGG pathway sbo00770
Organism: Shigella boydii Sb227 (serotype 4) (Prokaryotes > Bacteria > Enterobacteria > Shigella)
Projected from a reference pathway through KEGG orthologs, so not all of it need apply to this organism.
Class: Metabolism > Metabolism of cofactors and vitamins

## Pantothenate biosynthesis, valine/L-aspartate => pantothenate (module M00119, complete in this genome)
Step 1: L-Valine <=> 3-Methyl-2-oxobutanoic acid. L-Valine + 2-Oxoglutarate <=> 3-Methyl-2-oxobutanoic acid + L-Glutamate (R01214, EC 2.6.1.42). Catalysed by branched-chain amino acid aminotransferase: ilvE (SBO_3781).
Step 2: 3-Methyl-2-oxobutanoic acid => 2-Dehydropantoate. 5,10-Methylenetetrahydrofolate + 3-Methyl-2-oxobutanoic acid + H2O <=> Tetrahydrofolate + 2-Dehydropantoate (R01226, EC 2.1.2.11). Catalysed by 3-methyl-2-oxobutanoate hydroxymethyltransferase: panB (SBO_0123).
Step 3: 2-Dehydropantoate <=> (R)-Pantoate. (R)-Pantoate + NADP+ <=> 2-Dehydropantoate + NADPH + H+ (R02472, EC 1.1.1.169). Catalysed by 2-dehydropantoate 2-reductase: apbA (SBO_0319).
Step 4: New starting compound: L-Aspartate => beta-Alanine. L-Aspartate <=> beta-Alanine + CO2 (R00489, EC 4.1.1.11). Catalysed by aspartate 1-decarboxylase: panD (SBO_0120).
Step 5: (R)-Pantoate + beta-Alanine => Pantothenate. ATP + (R)-Pantoate + beta-Alanine <=> AMP + Diphosphate + Pantothenate (R02473, EC 6.3.2.1). Catalysed by pantoate--beta-alanine ligase: panC (SBO_0122).

## Coenzyme A biosynthesis, pantothenate => CoA (module M00120, complete in this genome)
Step 1: Pantothenate => D-4'-Phosphopantothenate. ATP + Pantothenate <=> ADP + D-4'-Phosphopantothenate (R03018, EC 2.7.1.33). Catalysed by type I pantothenate kinase: coaA (SBO_3994).
Step 2: D-4'-Phosphopantothenate => (R)-4'-Phosphopantothenoyl-L-cysteine. CTP + D-4'-Phosphopantothenate + L-Cysteine <=> CMP + Diphosphate + (R)-4'-Phosphopantothenoyl-L-cysteine (R04231, EC 6.3.2.5). Catalysed by phosphopantothenoylcysteine decarboxylase / phosphopantothenate---cysteine ligase: dfp (SBO_3641).
Step 3: (R)-4'-Phosphopantothenoyl-L-cysteine => Pantetheine 4'-phosphate. (R)-4'-Phosphopantothenoyl-L-cysteine <=> Pantetheine 4'-phosphate + CO2 (R03269, EC 4.1.1.36). Catalysed by phosphopantothenoylcysteine decarboxylase / phosphopantothenate---cysteine ligase: dfp.
Step 4: Pantetheine 4'-phosphate <=> Dephospho-CoA. ATP + Pantetheine 4'-phosphate <=> Diphosphate + Dephospho-CoA (R03035, EC 2.7.7.3). Catalysed by pantetheine-phosphate adenylyltransferase: kdtB (SBO_3636).
Step 5: Dephospho-CoA => CoA. ATP + Dephospho-CoA <=> ADP + CoA (R00130, EC 2.7.1.24). Catalysed by dephospho-CoA kinase: yacE (SBO_0091).

## Further reactions
* Pantetheine 4'-phosphate <=> Dephospho-CoA. Dephospho-CoA + H2O <=> Pantetheine 4'-phosphate + AMP (R03036, EC 3.6.1.9). Catalysed by nucleoside triphosphate diphosphatase: mazG (SBO_2662).
* CoA + Apo-[acyl-carrier protein] => Acyl-carrier protein + Adenosine 3',5'-bisphosphate. CoA + Apo-[acyl-carrier protein] <=> Adenosine 3',5'-bisphosphate + Acyl-carrier protein (R01625, EC 2.7.8.7, 2.7.8.-). Catalysed by holo-[acyl-carrier protein] synthase: acpS (SBO_2591); 4'-phosphopantetheinyl transferase: yhhU (SBO_3472).
* Acyl-carrier protein => Pantetheine 4'-phosphate + Apo-[acyl-carrier protein]. Acyl-carrier protein + H2O <=> Pantetheine 4'-phosphate + Apo-[acyl-carrier protein] (R01623, EC 3.1.4.14). Catalysed by acyl carrier protein phosphodiesterase: yajB (SBO_0298).
* Pyruvate => (S)-2-Acetolactate. (S)-2-Acetolactate + CO2 <=> 2 Pyruvate (R00226, EC 2.2.1.6). Catalysed by acetolactate synthase I/II/III large subunit: ilvG (SBO_3779), ilvB (SBO_3698), ilvI (SBO_0065); acetolactate synthase I/III small subunit: ilvN (SBO_3699), ilvH (SBO_0066); acetolactate synthase II small subunit: ilvM (SBO_3780).
* (S)-2-Acetolactate => (R)-2,3-Dihydroxy-3-methylbutanoate. (R)-2,3-Dihydroxy-3-methylbutanoate + NADP+ <=> (S)-2-Acetolactate + NADPH + H+ (R04439, EC 1.1.1.86). Catalysed by ketol-acid reductoisomerase: ilvC (SBO_3785).
* (R)-2,3-Dihydroxy-3-methylbutanoate => 3-Methyl-2-oxobutanoic acid. (R)-2,3-Dihydroxy-3-methylbutanoate <=> 3-Methyl-2-oxobutanoic acid + H2O (R04441, EC 4.2.1.9). Catalysed by dihydroxy-acid dehydratase: ilvD (SBO_3782).
* 5,6-Dihydrouracil <=> Uracil. 5,6-Dihydrouracil + NAD+ <=> Uracil + NADH + H+ (R00977, EC 1.3.1.1). Catalysed by dihydropyrimidine dehydrogenase (NAD+) subunit PreT: SBO_0995.
* 5,6-Dihydrouracil => 3-Ureidopropionate. 5,6-Dihydrouracil + H2O <=> 3-Ureidopropionate (R02269, EC 3.5.2.2). Catalysed by dihydropyrimidinase: SBO_3111.
* Pantetheine => Pantetheine 4'-phosphate. ATP + Pantetheine <=> ADP + Pantetheine 4'-phosphate (R02971, EC 2.7.1.33). Catalysed by type I pantothenate kinase: coaA.
* N-((R)-Pantothenoyl)-L-cysteine => (R)-4'-Phosphopantothenoyl-L-cysteine. ATP + N-((R)-Pantothenoyl)-L-cysteine <=> ADP + (R)-4'-Phosphopantothenoyl-L-cysteine (R04391, EC 2.7.1.33). Catalysed by type I pantothenate kinase: coaA.

## Modules complete in this genome
* Valine/isoleucine biosynthesis, pyruvate => valine / 2-oxobutanoate => isoleucine (M00019)
* Pantothenate biosynthesis, valine/L-aspartate => pantothenate (M00119)
* Coenzyme A biosynthesis, pantothenate => CoA (M00120)
